One subsystem of TBepi2973 (celawson87/reverseEcology), a genome-scale metabolic model of an organism or community that the file does not name: 8 reactions and 10 genes.
The model file names no subsystems; reactions are grouped by the subsystem or pathway that their identifiers have in BiGG, VMH, KEGG or MetaCyc, so a group may be only a fragment of its pathway.

1. L-Proline:NAD+ 5-oxidoreductase, EC 1.5.1.2
   L-Proline + NAD <-> H+ + NADH + 1-Pyrroline-5-carboxylate  (cytosol)
   Genes: TBepi2973_CDS_1399

2. L-Proline:NADP+ 5-oxidoreductase, EC 1.5.1.2
   NADP + L-Proline <-> H+ + 1-Pyrroline-5-carboxylate + NADPH  (cytosol)
   Genes: TBepi2973_CDS_1399

3. ATP:L-glutamate 5-phosphotransferase, EC 2.7.2.11
   ATP + H+ + L-Glutamate <-> L-Glutamyl 5-phosphate + ADP  (cytosol)
   Genes: TBepi2973_CDS_1777

4. 4-Aminobutyraldehyde:NAD+ oxidoreductase, EC 1.2.1.3
   4-Aminobutanal + NADP + H2O -> 2 H+ + NADPH + GABA  (cytosol)
   Genes: TBepi2973_CDS_1816 or TBepi2973_CDS_1527 or TBepi2973_CDS_1126 or TBepi2973_CDS_1815

5. 4-aminobutanal:NAD+ 1-oxidoreductase, EC 1.2.1.-, 1.2.1.19, 1.2.1.3
   4-Aminobutanal + NAD + H2O -> NADH + 2 H+ + GABA  (cytosol)
   Genes: TBepi2973_CDS_1495 or (TBepi2973_CDS_1816 or TBepi2973_CDS_1527 or TBepi2973_CDS_1126 or TBepi2973_CDS_1815)

6. Carbamoyl-phosphate:L-ornithine carbamoyltransferase, EC 2.1.3.3
   Ornithine + Carbamoylphosphate -> 2 H+ + Phosphate + Citrulline  (cytosol)
   Genes: TBepi2973_CDS_1393

7. ATP:N-acetyl-L-glutamate 5-phosphotransferase, EC 2.7.2.8
   ATP + H+ + N-Acetyl-L-glutamate <-> n-acetylglutamyl-phosphate + ADP  (cytosol)
   Genes: TBepi2973_CDS_1392

8. N-Acetyl-L-glutamate-5-semialdehyde:NADP+ 5-oxidoreductase, EC 1.2.1.38
   n-acetylglutamyl-phosphate + NADPH -> 2-Acetamido-5-oxopentanoate + NADP + Phosphate  (cytosol)
   Genes: TBepi2973_CDS_1391

Genes: TBepi2973_CDS_1399, TBepi2973_CDS_1777, TBepi2973_CDS_1816, TBepi2973_CDS_1527, TBepi2973_CDS_1126, TBepi2973_CDS_1815, TBepi2973_CDS_1391, TBepi2973_CDS_1495, TBepi2973_CDS_1393, TBepi2973_CDS_1392

Subsystem: Arginine and proline metabolism